One subsystem of Path2Models BMID000000141974, a genome-scale metabolic model of Tolumonas auensis (strain DSM 9187 / TA4): 1 reaction and 3 genes.
The model assigns no subsystems; reactions are grouped by the KEGG pathway of their KEGG reaction, so a group may be only a fragment of its pathway. Arrows are two-way because the pipeline did not curate directions.

- indole + D-glyceraldehyde 3-phosphate <-> (1S,2R)-1-C-(indol-3-yl)glycerol 3-phosphate(2-) in the intracellular. (1S,2R)-1-C-(indol-3-yl)glycerol 3-phosphate D-glyceraldehyde-3-phosphate-lyase (EC 4.1.2.8, 4.2.1.20), encoded by Tola_0939 or MetaCyc_GHEF_974_MONOMER or MetaCyc_GHEF_975_MONOMER.

Subsystem: Benzoxazinoid biosynthesis